AGORA2 Staphylococcus aureus ST228 16035: Urea cycle
Organism: Staphylococcus aureus ST228 16035
6 reactions and 8 genes.

reaction | equation | compartment | EC | gene rule | PMID
ACGS: N-acetylglutamate synthase | Acetyl-CoA + L-glutamate → N-acetyl-L-glutamate(2-) + CoA + H+ | cytosol | 2.3.1.1 | 1075079.3.152_19_1.peg or 1075079.3.152_19_1.peg | -
ACODAr: Acetylornithine deacetylase, reversible | N(2)-acetyl-L-ornithine + H2O ⇌ Acetate + Ornithine | cytosol | 3.5.1.14, 3.5.1.16 | 1075079.3.154.peg or 1075079.3.815.peg | -
OCBT: ornithine carbamoyltransferase | Carbamoyl phosphate + Ornithine ⇌ L-citrulline + H+ + phosphate | cytosol | 2.1.3.3 | 1075079.3.1025_21.peg or 1075079.3.2468_21.peg or 1075079.3.2469_21.peg | -
AGPR: N-acetyl-g-glutamyl-phosphate reductase | 2-acetamido-5-oxopentanoate + NADP+ + phosphate ⇌ N-acetyl-L-gamma-glutamyl phosphate(3-) + H+ + NADPH | cytosol | 1.2.1.38 | 1075079.3.151.peg | -
ARGN: Arginase | L-arginine + H2O → Ornithine + Urea | cytosol | 3.5.3.1 | Staphylococcus_aureus_ST228_16035__.RAST.CDS.2010 | -
SPMS: Spermidine Synthase | S-Adenosylmethioninamine + Putrescine → 5-Methylthioadenosine + H+ + Spermidine | cytosol | 2.5.1.16 | - | -

Genes: 1075079.3.152_19_1.peg, 1075079.3.154.peg, 1075079.3.815.peg, 1075079.3.151.peg, Staphylococcus_aureus_ST228_16035__.RAST.CDS.2010, 1075079.3.1025_21.peg, 1075079.3.2468_21.peg, 1075079.3.2469_21.peg